2702.147 (emmamglass/bacterialvaginosis_interactions): Cysteine and methionine metabolism
Organism: Gardnerella vaginalis
15 reactions and 14 genes.
The model file names no subsystems; reactions are grouped by the subsystem or pathway that their identifiers have in BiGG, VMH, KEGG or MetaCyc, so a group may be only a fragment of its pathway.
The model names genes by KEGG entries, such as gva:HMPREF0424_0663. These are probably homologs, not this organism's own genes.

- 3-Mercaptolactate + NAD ⇌ Mercaptopyruvate + NADH + H+ in the cytosol. 3-Mercaptolactate:NAD+ oxidoreductase (EC 1.1.1.27), encoded by gva:HMPREF0424_0663.
- L-Glutamate + Mercaptopyruvate ⇌ 2-Oxoglutarate + L-Cysteine in the cytosol. CGT (EC 2.6.1.1, 2.6.1.3), encoded by gva:HMPREF0424_1220.
- L-Cysteate + 2-Oxoglutarate ⇌ 3-Sulfopyruvate + L-Glutamate in the cytosol. L-Cysteate:2-oxoglutarate aminotransferase (EC 2.6.1.1), encoded by gva:HMPREF0424_1220.
- 3-Sulfinoalanine + 2-Oxoglutarate ⇌ 3-Sulfinopyruvate + L-Glutamate in the cytosol. 3-Sulfino-L-Alanine:2-Oxoglutarate Aminotransferase (EC 2.6.1.1), encoded by gva:HMPREF0424_1220.
- (2R)-3-Sulfolactate + NAD ⇌ NADH + H+ + 3-Sulfopyruvate in the cytosol. (R)-2-hydroxyacid:NAD+ oxidoreductase (EC 1.1.1.272, 1.1.1.337), encoded by gva:HMPREF0424_0584.
- L-Serine + Acetyl-CoA ⇌ O-Acetyl-L-serine + CoA in the cytosol. Serine Acetyltransferase (EC 2.3.1.30), encoded by gvh:HMPREF9231_0552 or mpl:Mpal_1220.
- H2S + O-Acetyl-L-serine → Acetate + L-Cysteine in the cytosol. Cysteine Synthase (EC 2.5.1.47, 2.5.1.65), encoded by pfla:Pflav_073950 or gva:HMPREF0424_0549.
- L-Serine ⇌ Dehydroalanine + H2O in the cytosol. L-Serine hydro-lyase (deaminating) (EC 4.3.1.17), encoded by gva:HMPREF0424_0569.
- 5-Methylthioadenosine + H2O ⇌ 5-Methylthio-D-ribose + Adenine in the cytosol. 5'-methylthioadenosine nucleosidase (EC 3.2.2.16, 3.2.2.9), encoded by gva:HMPREF0424_0220.
- H2O + S-Adenosyl-homocysteine ⇌ S-Ribosylhomocysteine + Adenine in the cytosol. S-Adenosyl-L-homocysteine homocysteinylribohydrolase (EC 3.2.2.9), encoded by gva:HMPREF0424_0220.
- S-Ribosylhomocysteine → N-(3-Oxododecanoyl)homoserine lactone + Homocysteine in the cytosol. S-(5-deoxy-D-ribos-5-yl)-L-homocysteine homocysteine-lyase[(4S)-4,5-dihydroxypentan-2,3-dione-forming] (EC 4.4.1.21), encoded by gva:HMPREF0424_1054.
- Homocysteine + 5-Methyltetrahydrofolate ⇌ L-Methionine + Tetrahydrofolate in the cytosol. 5-Methyltetrahydrofolate:L-homocysteine S-methyltransferase (EC 2.1.1.13), encoded by daa:AKL17_2636.
- H2O + ATP + L-Methionine → Phosphate + PPi + S-Adenosyl-L-methionine + H+ in the cytosol. Methionine Adenosyltransferase (EC 2.5.1.6), encoded by gva:HMPREF0424_0913.
- DNA cytosine + S-Adenosyl-L-methionine ⇌ DNA 5-methylcytosine + S-Adenosyl-homocysteine + H+ in the cytosol. DNA (cytosine-5-)-methyltransferase (EC 2.1.1.37), encoded by dsw:QR90_05065.
- Homocysteine + 5-Methyltetrahydropteroyltri-L-glutamate → L-Methionine + Tetrahydropteroyltri-L-glutamate in the cytosol. 5-Methyltetrahydropteroyltriglutamate---Homocysteine S-Methyltransferase (EC 2.1.1.14), encoded by gva:HMPREF0424_0934.

Genes: gva:HMPREF0424_0663, gvh:HMPREF9231_0552, mpl:Mpal_1220, daa:AKL17_2636, gva:HMPREF0424_1054, gva:HMPREF0424_1220, gva:HMPREF0424_0584, pfla:Pflav_073950, gva:HMPREF0424_0549, gva:HMPREF0424_0569, gva:HMPREF0424_0934, gva:HMPREF0424_0220, gva:HMPREF0424_0913, dsw:QR90_05065